A KEGG organism pathway
Organism: Helicobacter pylori UM066 (Prokaryotes > Bacteria > Campylobacterota > Helicobacter)
The steps and any description are KEGG's general ones. This genome's genes are matched to them by orthology.

[Reactions]
* Acetyl-CoA <=> Acetoacetyl-CoA. 2 Acetyl-CoA <=> CoA + Acetoacetyl-CoA (R00238, EC 2.3.1.9). Catalysed by acetyl-CoA C-acetyltransferase: K751_03935.
* Acetoacetate <=> Acetoacetyl-CoA. Succinyl-CoA + Acetoacetate <=> Succinate + Acetoacetyl-CoA (R00410, EC 2.8.3.5). Catalysed by 3-oxoacid CoA-transferase subunit A: K751_03930; 3-oxoacid CoA-transferase subunit B: K751_03925.
* Succinate <=> Fumarate. Quinone + Succinate <=> Hydroquinone + Fumarate (R02164, EC 1.3.5.1). Catalysed by succinate dehydrogenase flavoprotein subunit: K751_06675; succinate dehydrogenase iron-sulfur subunit: frdB (K751_06680); succinate dehydrogenase subunit C: K751_06670.
* Pyruvate => Acetyl-CoA. 2 Reduced ferredoxin + Acetyl-CoA + CO2 + 2 H+ <=> 2 Oxidized ferredoxin + Pyruvate + CoA (R01196, EC 1.2.7.1, 1.2.7.11). Catalysed by pyruvate ferredoxin oxidoreductase alpha subunit: K751_02090; pyruvate ferredoxin oxidoreductase beta subunit: K751_02085; pyruvate ferredoxin oxidoreductase delta subunit: porD (K751_02095); pyruvate ferredoxin oxidoreductase gamma subunit: porC (K751_02100); 2-oxoglutarate/2-oxoacid ferredoxin oxidoreductase subunit alpha: K751_03575; 2-oxoglutarate/2-oxoacid ferredoxin oxidoreductase subunit beta: K751_03580.

Name of this pathway: Butanoate metabolism - Helicobacter pylori UM066
KEGG pathway hpyu00650
Class: Metabolism > Carbohydrate metabolism
